Cardiolipin Biosynthesis CL(15:1(9Z)/15:1(9Z)/16:1(11Z)/20:1(13Z)) (PW012251)

Organism: Saccharomyces cerevisiae S288C
Source: YMDB

Proteins
Probable 1-acyl-sn-glycerol-3-phosphate acyltransferase (SLC1, YDL052C, P33333); Glycerol-3-phosphate O-acyltransferase 1 (GPT1, YBL011W, P32784); Glycerol-3-phosphate O-acyltransferase 2 (GPT2, YKR067W, P36148); Lysophospholipid acyltransferase (ALE1, YOR175C, Q08548); CDP-diacylglycerol--glycerol-3-phosphate 3-phosphatidyltransferase (PGS1, YCL004W, P25578); Phosphatidate cytidylyltransferase (CDS1, YBR029C, P38221); Cardiolipin synthase (CRD1, YDL142C, Q07560); Lipase 5 (TGL5, YOR081C, Q12043); Lipase 4 (TGL4, YKR089C, P36165); Phosphatidylglycerophosphatase GEP4, mitochondrial (GEP4, YHR100C, P38812); Taz1p (N1NWI7); Cld1p (N1P9W4); Mitochondrial distribution and morphology protein 35 (MDM35, YKL053C-A, O60200); Mitochondrial distribution and morphology protein 10 (MDM10, YAL010C, P18409); Maintenance of mitochondrial morphology protein 1 (MMM1, YLL006W, P41800); Mitochondrial distribution and morphology protein 34 (MDM34, YGL219C, P53083); Phosphatidate cytidylyltransferase, mitochondrial (TAM41, YGR046W, P53230); Protein UPS1, mitochondrial (UPS1, YLR193C, Q05776); Lysophosphatidic acid:oleoyl-CoA acyltransferase 1 (LOA1, YPR139C, Q06508); Mitochondrial distribution and morphology protein 12 (MDM12, YOL009C, Q92328)

Metabolites
Coenzyme A; Glycerol 3-phosphate; Pyrophosphate; LPA(16:0/0:0); Cytidine triphosphate; Palmityl-CoA; Dihydroxyacetone phosphate; Cytidine monophosphate; NADPH; NADP; hexadec-2-enoyl-CoA; palmitoyl-CoA; hydron; water; phosphate; PA(16:0/16:1(9Z)); CL(15:1(9Z)/15:1(9Z)/16:1(11Z)/20:1(13Z)); 1-MLCL(0:0/16:0/16:0/16:0); 2-MLCL(16:0/16:0/16:0/0:0); CDP-DG(15:1(9Z)/15:1(9Z)); CDP-DG(16:1(11Z)/20:1(13Z)); PA(15:1(9Z)/15:1(9Z)); PGP(15:1(9Z)/15:1(9Z)); PG(15:1(9Z)/15:1(9Z)); Glycerone phosphate

Reactions of these enzymes among the pathway's metabolites
1. PA(15:1(9Z)/15:1(9Z)) + Hydrogen Ion + Cytidine triphosphate => Pyrophosphate + CDP-DG(15:1(9Z)/15:1(9Z)); enzyme: Phosphatidate cytidylyltransferase (CDS1), Phosphatidate cytidylyltransferase, mitochondrial (TAM41)
2. CDP-DG(15:1(9Z)/15:1(9Z)) + Glycerol 3-phosphate => PGP(15:1(9Z)/15:1(9Z)) + Hydrogen Ion + Cytidine monophosphate; enzyme: CDP-diacylglycerol--glycerol-3-phosphate 3-phosphatidyltransferase (PGS1)
3. PGP(15:1(9Z)/15:1(9Z)) + Water => Phosphate + PG(15:1(9Z)/15:1(9Z)); enzyme: Phosphatidylglycerophosphatase GEP4, mitochondrial (GEP4)
4. PG(15:1(9Z)/15:1(9Z)) + CDP-DG(16:1(11Z)/20:1(13Z)) => Cytidine monophosphate + Hydrogen Ion + CL(15:1(9Z)/15:1(9Z)/16:1(11Z)/20:1(13Z)); enzyme: Cardiolipin synthase (CRD1)
5. CL(15:1(9Z)/15:1(9Z)/16:1(11Z)/20:1(13Z)) => 1-MLCL(0:0/16:0/16:0/16:0); enzyme: Cld1p (N1P9W4)
6. 2-MLCL(16:0/16:0/16:0/0:0) => CL(15:1(9Z)/15:1(9Z)/16:1(11Z)/20:1(13Z)); enzyme: Taz1p (N1NWI7)